One subsystem of AGORA2 Escherichia coli KTE62, a genome-scale metabolic model of Escherichia coli KTE62, version 2.01: 572 reactions and 114 genes.

- ATP + H2O → ADP + H+ + phosphate in the cytosol. Demand for ATP, Cytosolic, no gene assigned.
- → DNA replication in the cytosol. DNA replication, encoded by A1SW_RS20120 and A1SW_RS08560 and (WP_001298010.1 or A1SW_RS01000) and unknown gene and (A1SW_RS26940 or A1SW_RS23480 or A1SW_RS14835 or WP_000290818.1) and A1SW_RS07545 and A1SW_RS17815 and unknown gene and A1SW_RS00990 and (WP_000918851.1 or A1SW_RS04085) and A1SW_RS04355 and unknown gene and A1SW_RS04270 and (A1SW_RS13845 or WP_001304419.1) and A1SW_RS18750 and unknown genes and A1SW_RS15740 and unknown gene and (WP_001281253.1 or A1SW_RS09625) and unknown gene and (WP_000059111.1 or A1SW_RS00985) and A1SW_RS00480.
- → Protein biosynthesis in the cytosol. Protein biosynthesis, encoded by A1SW_RS02935 and A1SW_RS02945 and A1SW_RS12185 and A1SW_RS03005 and A1SW_RS22400 and A1SW_RS01695 and (A1SW_RS05410 or A1SW_RS23085) and A1SW_RS02970 and A1SW_RS02950 and A1SW_RS03045 and A1SW_RS12190 and A1SW_RS03010 and A1SW_RS03050 and unknown gene and A1SW_RS02825 and A1SW_RS03015 and A1SW_RS20195 and A1SW_RS03040 and A1SW_RS22115 and A1SW_RS00135 and (WP_000004421.1 or A1SW_RS03095) and A1SW_RS10200 and A1SW_RS08135 and A1SW_RS00125 and A1SW_RS22385 and A1SW_RS07045 and A1SW_RS03060 and unknown gene and A1SW_RS12575 and A1SW_RS03370 and A1SW_RS20925 and unknown gene and A1SW_RS06490 and A1SW_RS01690 and unknown gene and A1SW_RS02820 and A1SW_RS11500 and A1SW_RS00980 and A1SW_RS17805 and A1SW_RS12200 and (A1SW_RS19555 or A1SW_RS07550) and A1SW_RS18465 and A1SW_RS16465 and A1SW_RS20915 and A1SW_RS02965 and A1SW_RS12205 and A1SW_RS03000 and A1SW_RS02635 and A1SW_RS03020 and A1SW_RS02995 and A1SW_RS03025 and A1SW_RS00130 and A1SW_RS07030 and A1SW_RS20100 and A1SW_RS15790 and A1SW_RS02925 and A1SW_RS22390 and A1SW_RS02975 and A1SW_RS03660 and A1SW_RS01325 and A1SW_RS16630 and A1SW_RS11450 and A1SW_RS02990 and A1SW_RS02985 and A1SW_RS02960 and A1SW_RS08620 and A1SW_RS03560 and A1SW_RS02980 and A1SW_RS04090 and A1SW_RS03375 and (A1SW_RS19560 or A1SW_RS03035) and A1SW_RS12195 and A1SW_RS02930 and A1SW_RS02940 and A1SW_RS02955 and A1SW_RS03555 and A1SW_RS01330.
- → RNA transcription in the cytosol. RNA transcription, encoded by unknown genes and A1SW_RS00115 and A1SW_RS07900 and unknown gene and (A1SW_RS04080 or WP_000437380.1) and A1SW_RS00120 and (A1SW_RS00975 or WP_000239730.1) and (WP_001031057.1 or A1SW_RS03640) and A1SW_RS04135 and A1SW_RS09175 and A1SW_RS03055 and A1SW_RS07040.
Boundary reactions, cytosol, leaves the system: 4-Hydroxy-benzyl alcohol; 5-deoxyribose; 5-Methylthio-D-ribose; S-Adenosyl-4-methylthio-2-oxobutanoate; glycolaldehyde; Hydroquinone; Sodium; Biotin; 5-Deoxyadenosine; glycine betaine; KDO(2)-lipid IV(A) with laurate; [ThiS protein].
Boundary reactions, cytosol, both ways: 4,5-dihydroxy-2,3-pentanedione; Produced biomass; 5,6-Dimethylbenzimidazole; Sulfur; Thiocarboxy-[ThiS protein].
Boundary reactions, extracellular space, both ways: 1,5-Diaminopentane; 1-hydroxy S-ibuprofen; 1-hydroxy S-ibuprofen-glucuronide; 1-OH-midazolam-glucuronide; 1-OH-midazolam; 2-Dehydro-3-deoxy-D-gluconate; 2-Demethylmenaquinone 8; 2-hydroxy-atorvastatin-acid / ortho-hydroxy-atorvastatin acid; 2-hydroxy-atorvastatin-acyl-glucuronide; 2-hydroxy-atorvastatin-lactone / ortho-hydroxy-atorvastatin lactone; 2-hydroxy-atorvastatin-lactone-glucuronide; 2-hydroxy-S-ibuprofen; 2-hydroxy S-ibuprofen-glucuronide; 2-Oxobutanoate; 2-Hydroxycarbamazepine; 2-Hydroxy Carbamazepine Glucuronide; 2-Hydroxymetronidazole; 2-Hydroxymetronidazole Glucuronide; L-dopa; 3-hydroxy S-ibuprofen; 3-hydroxy S-ibuprofen-glucuronide; 3-methoxy-acetaminophen; 3-Hydroxycarbamazepine; 3-Hydroxy Carbamazepine Glucuronide; 3-Hydroxydesloratadine; 3-Hydroxydesloratadine Glucuronide; 3-Hydroxy N-Desethylamiodarone (3-Hydroxy_MDEA) (M8); 3-Hydroxy N-Desethylamiodarone Glucuronide (3-Hydroxy_MDEA_Glc) (M15); 3-Hydroxymorphinan; 3-Hydroxymorphinan O-Glucuronide; 4-Aminobutanoate; 4-Aminobenzoate; 4-Dehydroxytempol; 4-Dehydroxytempol 1-O-Glucuronide; 4-OH-midazolam-glucuronide; 4-Hydroxydiclofenac; 4-Hydroxydiclofenac Glucuronide; 4-Hydroxybenzyl Ketoprofen; 4-Hydroxybenzyl Ketoprofen Glucuronide; 4-Hydroxy Levamisole (M1); 4-Hydroxy Levamisole Glucuronide; 4-Hydroxymethamphetamine; 4-Hydroxymethamphetamine Glucuronide; 4-Hydroxypropanolol; 4-Hydroxypropranolol Glucuronide; 4-Hydroxytriazolam; 4-Hydroxy Triazolam Glucuronide; 4-Hydroxyvoriconazole; 4-Hydroxyvoriconazole Glucuronide; 4-OH-midazolam; 5-Aminosalicylic Acid (Mesalamine); 5-Fluorouracil; 5-Methyltetrahydrofolate; 5-Hydroxy-Sulfapyridine; 5-Hydroxy-Sulfapyridine-O-Glucuronide; 5-hydroxy-fluvastatin; 5-hydroxy-fluvastatin-glucuronide; 6-beta-OH-gliclazide; 6-beta-OH-gliclazide-glucuronide; 6-hydroxy-fluvastatin; 6-hydroxy-fluvastatin-glucuronide; 7-beta-OH-gliclazide; 7-beta-OH-gliclazide-glucuronide; 7-Dehydrochenodeoxycholate; 3alpha,12alpha-Dihydroxy-7-oxo-5beta-cholanate; 7-hydroxy-Efavirenz; 7-hydroxy-Efavirenz Glucuronide; 8,14-Dihydroxyefavirenz; 8,14-Dihydroxyefavirenz Glucuronide; 8-hydroxy-Efavirenz; 8-hydroxy-Efavirenz Glucuronide; chenodeoxycholate; L-cysteate(1-); N-Hydroxylated Phenacetin; N-Hydroxylated Phenacetin Glucuronide; R-6-Hydroxywarfarin; R-6-Hydroxywarfarin Glucuronate; R-7-Hydroxywarfarin; R-7-Hydroxy Warfarin Glucuronate; R-8-Hydroxywarfarin; R-8-Hydroxywarfarin Glucuronate; S-4-Hydroxywarfarin; S-4-Hydroxywarfarin Glucuronate; S-6-Hydroxywarfarin; S-6-Hydroxywarfarin Glucuronate; Acetate; N-Acetyl-5-Aminosalicylic Acid; Acetyl 4-Aminobenzoylglycine; Acetyl 4-Aminobenzoylglycine Glucuronide; Acetoacetate; Acetaldehyde; N-acetyl-D-glucosamine; N-Acetylisoniazid; acetaminophen/ paracetamol; Acetaminophen Glucuronide; Acetaminophen glucuronide; Adenosine; Adenosylcobalamin; 2-Oxoglutarate; D-alanine; L-alanine; L-alanyl-L-aspartate; L-alanyl-L-glutamine; L-alanyl-L-glutamate; L-alanylglycine; L-alanyl-L-histidine; L-alanyl-L-leucine; L-alanyl-L-threonine; Allantoin; 4-Hydroxyalprazolam; 4-Hydroxyalprazolam Glucuronide; Alpha-Hydroxyalprazolam; Alpha-Hydroxyalprazolam Glucuronide; Desmethylalfentanil (AM14); Desmethylalfentanil Glucuronide (AM14 Glucuronide); AM1c (cyclosporine); AM1c-glucuronide (cyclosporine); N-(4-Hydroxyphenyl)Propanamide (AM5); N-(4-Hydroxyphenyl)Propanamide Glucuronide (AM5 Glucuronide); Desmethylnoralfentanil (AM6); Desmethylnoralfentanil Glucuronide (AM6 Glucuronide); Amiodarone; Carboxylamiodarone (M12); Carboxylamiodarone Glucuronide (M19); Amiodarone Glucuronide (M16); 4-Aminobenzoylglycine; 4-Aminobenzoylglycine Glucuronide; Oxidation Product Of M3 M6; Amantadine M6 Glucuronide; L-arabinose; Arbutin; L-arginine; L-asparagine; L-aspartate; atorvastatin-acid; atorvastatin-acyl-glucuronide / G2; atorvastatin-ether-glucuronide -G1; atorvastatin-lactone; atorvastatin-lactone-ether-glucuronide / G3; (Bis-(P-Hydroxyphenyl)-Pyridyl-2-Methane; Bis-(P-Hydroxy-Phenyl)-Pyridyl-2-Methane Glucuronide; BILR 355; BILR M10; BILR M12; BILR M14; BILR M15; BILR M16; BILR M7; Bosentan; Bosentan Glucuronide.
Boundary reactions, extracellular space, both ways: Biotin; Butyrate; butanesulfonate; benzoate; Benzoic Acid Glucuronide; Benzamide; calcium(2+); S-carboxy ibuprofen; S-carboxy ibuprofen glucuronide; Cob(I)alamin; Cob(II)alamin; Carbamazepine; Carbamazepine Glucuronide; Cadmium; CD6168; CD6168 Glucuronide; cellobiose; L-cysteinylglycine; Chloramphenicol; Chloramphenicol 3-Glucuronide; Choline; Cholate; Citrate; Chloride; Celecoxib; Carboxycelecoxib; Carboxycelecoxib Glucuronide; Celecoxib Glucuronide; Clopidogrel Carboxylic Acid; Clopidogrel Acyl-Beta-D-Glucuronide; Carbon dioxide; Co2+; L-Carnitine; cerivastatin-M1; cerivastatin-M23; cytosine; crotonobetaine; Cu2+; cerivastatin-M1-glucuronide; cerivastatin-M23-glucuronide; Cytidine; Deaminated Amiodarone (M5); Deaminated Amiodarone Glucuronide (M14); 2-deoxyadenosine; Diclofenac; Diclofenac Acyl Glucuronide; deoxycholic acid; Deoxycytidine; Di-N-Desethylamiodarone (DDEA); Di-N-Desethylamiodarone Glucuronide Conjugate (DDEA_Glc); Desmethylastemizole; Desmethylastemozole Glucuronide; Gemcitabine; 2,2-Difluorodeoxyuridine; glycochenodeoxycholate; Deoxyguanosine; 5,6-Dihydro-5-fluorouracil; Digoxin; Digoxin 16-Glucuronide; Deoxyinosine; Deleobuvir; Deleobuvir Glucuronide; Dimethylamine; Dimethyl sulfide; Dimethyl sulfoxide; 5-O-Desmethyl Donepezil; 6-O-Desmethyldonepezil; Donepezil Metabolite M11; Donepezil Metabolite M12; Donepezil Metabolite M13; Donepezil Metabolite M14; Donepezil Metabolite M9; Etravarine Dihydroxylated (M4, M5, M6); Etravarine Dihydroxylated Glucuronide; Dihydroxyvoriconazole; Dihydroxyvoriconazole Glucuronide; Dopamine; 2-deoxy-D-ribose; Deoxyuridine; Dextrorphan; Dextrorphan O-Glucuronide; Efavirenz; Efavirenz Glucuronide; Eltrombopag; Eltrombopag Glucuronide (M2); Eltrombopag M3 (Glucuronide Conjugate); Eltrombopag M4 (Glucuronide Conjugate); Estradiol c; 17beta-estradiol 3-glucosiduronic acid; Estriol c; 16-Glucuronide-estriol; Estrone cytosol; estrone 3-glucosiduronic acid; Ethanolamine; ethanesulfonate; Ethanol; Ezetimibe; Ezetimibe Glucuronide; formaldehyde; 5-Fluorocytosine; Fe2+; Fe3+; Ferrichrome; Folate; Formate; D-Fructose; D-Fructuronate; L-Fucose 1-phosphate; Fumarate; fluvastatin; fluvstatin-glucuronide; des-isopropyl-dihydro-fluvastatin-tetranor; des-isopropyl-dihydro-fluvastatin-tetranor-glucuronide; D-Glucose 6-phosphate; D-Galactose; D-Galactarate; D-Galactonate; galactitol; D-Galacturonate; D-Glucosamine; gamma-butyrobetaine; glycocholate; glucuronide-conjugate of 3-methoxy-acetaminophen; D-glucose; D-gluconate; D-glucarate(2-); D-glucuronate; L-glutamine; Galantamine; Galantamine Glucuronide; L-glutamate; Glycine; Glycyl-L-asparagine; Glycyl-L-aspartate; glycine betaine; Glycerol; Glycerol 3-phosphate; glycolate; Gly-Cys; Glycyl-L-glutamine; Glycyl-L-glutamate; Glycylleucine; Glycyl-L-methionine; Glycylphenylalanine; Glycylproline; Glycyl-L-tyrosine; Gemfibrozil; Gemfibrozil 1-O-Beta-Glucuronide; Gemfibrozil M1 (4-Ring Hydroxylated Metabolite); Gemfibrozil M2 (Benzyl Alcohol Metabolite).
Boundary reactions, extracellular space, both ways: Gemfibrozil M3 (Benzoic Acid Metabolite); M3 Glucuronide; M2 Glucuronide; M1 Glucuronide; Guanosine; glucuronide-thiomethyl-acetaminophen conjugate; proton; Hydrogen; Water; Hexadecanoate (n-C16:0); hexanesulfonate; Hg2+; L-histidine; Hesperetin; Hesperetin 3,7-Diglucuronide; Hesperetin 3-O-Glucuronide (Aglycone Of Hesperidin); Hesperetin 3-O-Sulfate; Hesperetin 3-O-Glucuronide 7-Sulfate; Hesperetin 7-O-Glucuronide (Aglycone Of Hesperidin); Hesperetin 7-O-Sulfate; Hesperetin 7-O-Glucuronide 3-Sulfate; Hypoxanthine; ibuprofen-S; ibuprofen acyl glucuronide; L-Idonate; L-isoleucine; Indomethacin; Indomethacin Glucuronide; indole-3-acetate; Indole; Inosine; Indinavir; Indanyl Glucuronide M1; Isethionic acid; Isoniazid; Isosorbide 5-Mononitrate; Isosorbide 5-Mononitrate 2-Beta-D-Glucuronide; potassium; Ketoprofen (2-(3-Benzoylphenyl)Propionic Acid); Ketoprofen Glucuronide; D-lactate; L-lactate; Lactulose; Lactose; L-leucine; Losartan-E3174/ losartan-M6; Losartan; Losartan-N1-glucuronide; Losartan-M4 (glucuronide derivative); Losartan-N2-glucuronide / Losartan-M7; L-lysine; L-malate; Maltose; Maltohexaose; maltotriose; D-Mannose; D-Mannose 6-phosphate; mannotriose (beta-1,4); Midazolam; Midazolam Glucuronide; Midazolam-Glucuronide; methanol; D-Methionine; L-methionine; L-methionyl-L-alanine; L-methionine-R-sulfoxide; L-Methionine Sulfoxide; magnesium; Misonidazole; Misonidazole Glucuronide; Mn2+; D-Mannitol; 3-(n-Morpholino)Propanesulfonic Acid; Menaquinone 7; Menaquinone 8; Morphine; Morphine 3-Glucuronide; Morphine 6-Glucuronide; methanesulfonate; Metronidazole; Metronidazole Beta-D-Glucuronide; Sodium; Nicotinate; Nicotinamide; Ammonium; NMN; Nitrite; Nitrate; Nisoldipine (M5); Nisoldipine (M5) Glucuronide; Norverapamil; Norverapamil Glucuronide; O2; octadecanoate (n-C18:0); O-Desmethylepigalantamine; O-Desmethylepigalantamine Glucuronide; O-Desmethylgalantamine; O-Desmethylgalantamine Glucuronide; Etravarine Monohydroxylated (M1, M2, M3); Etravarine Monohydroxylated Glucuronide (M7); P-Hydroxyphenobarbital; Phenobarbital O-Glucuronide; Ornithine; oxalate(2-); phenylacetate; Lead; p-Cresol; L-phenylalanine; Protoheme; p-hydroxyphenylpropionic acid; 3-(3-Hydroxyphenyl)Propionate Glucuronide; Phenacetin Glucuronide; hydrogenphosphate; Pimelate; (R)-Pantothenate; Propionate; Diphosphate; Phenylpropanoate; L-proline; Probenecid; Probenecid Acyl Beta-D-Glucuronide; Prontosil; Prontosil Glucuronide; Propranolol; Propranolol Glucuronide; Paroxetine Mi; Paroxetine Mii; Paroxetine Mii Glucuronide; Paroxetine Mi Glucuronide; Putrescine; pitavastatin; pitavastatin-glucuronide; pravastatin; pravastatin glucuronide; Pyridoxamine; Pyridoxal; Pyridoxine; R406; Lactam N-Glucuronide Of R406; R529; Glucuronide R529; R788 (Fostamatinib); Regorafenib; regorafenib-N-ß-glucuronide; Repaglinide; Repaglinide Acyl-Beta-D-Glucuronide; D-ribose; Riboflavin; L-Rhamnose; SKF 104557 (N-Despropyl Ropinirole).
Boundary reactions, extracellular space, both ways: SKF 104557 Carbamyl Glucuronide; SKF 96990; SKF 96990 Glucuronide; Hydroxy Ropinirole; SKF 89124 Glucuronide; rosuvastatin; rosuvastatin-glucuronide; Salicin; Sb-611855 (Intermediate Of M3); Sb_Y (Intermediate Of M4); D-glucitol; SCH 488128; SCH 57871; SCH 57871 Glucuronide; selenate; selenite; D-serine; L-serine; Nw 1689 (N-Dealkylated Safinamide); Nw 1689 Acyl Glucuronide; Sulfathiazole; Sulfathiazole Glucuronide; Siroheme; simvastatin-acyl-glucuronide; 2-Sulfamoylacetylphenol; 2-Sulfamoylacetylphenol Glucuronide; simvastatin dihydroxy acid form; SN-38; SN38 glucuronide; sulfate; Spermidine; Sulfinpyrazone; Sulfinpyrazone Glucuronide; Sulfinpyrazone Sulfone; Sulfinpyrazone Sulfone Glucuronide; Sitagliptin; Sitagliptin M3 (Ether Glucuronide Conjugate Of A Hydroxylated Derivative); Sitagliptin M4 (N-Carbomyl Glucuronide Conjugate); Stachyose; Succinate; Sucrose; sulfoacetate; D-Tagaturonate; N-(2-Methyl-3-Chlorophenyl)-Anthranilic Acid; Taurine; taurocholate; taurochenodeoxycholate; Taurodeoxycholic acid; Troglitazone; Troglitazone Glucuronide; 5,6,7,8-Tetrahydrofolate; Thiamin; L-threonine; thiomethyl-sulphoxide-conjugate-acetaminophen; Thymidine; Tolfenamic Acid; Tolfenamic Acid 1A; Tolfenamic Acid 1B; Tolfenamic Acid 1X; Tolfenamic Acid 2; Tolfenamic Acid 2A; Tolfenamic Acid 3; Tolfenamic Acid 4; N-(2-Hydroxymethyl-3-Chlorophenyl)-Anthranilic Acid; N-(2-Hydroxymethyl-3-Chloro-4-Hydroxyphenyl)-Anthranilic Acid; N-(2-Formyl-3-Chlorophenyl) Anthranilic Acid; N-(2-Methyl-3- Chloro-4-Hydroxyphenyl)-Anthranilic Acid; Tolfenamic Acid M4A; N-(2-Methyl-3-Chloro-5-Hydroxyphenyl)-Anthranilic Acid; Tolfenamic Acid M5A; Tolfenamic Acid M5B; N-(2-Carboxy-3-Chlorophenyl)-Anthranilic Acid; N-(2-Methyl-3-Chloro-4-Metoxyphenyl)-Anthranilic Acid; Telmisartan; Telmisartan Glucuronide; trimethylamine; thiomethyl-conjugate-acetaminophen; Trimethylamine N-oxide; Tolcapone; Tolcapone N-Acetyl Amino Metabolite; Tolcapone N-Acetyl Amino Glucuronide; Tolcapone Amine Derivative; Tolcapone Amine Glucuronide; Tolcapone 3-Beta-D-Glucuronide; Tempol 1-O-Glucuronide And 4-O-Glucoside; Tempol 4-O-Glucoside; Tempol 4-O-Glucuronide; Tempol Hydroxylamine; Trehalose; L-tryptophan; thiomethyl-sulphoxide-acetaminophen-glucuronide; thiosulfate(2-); tetradecanoate (n-C14:0); L-tyrosine; uracil; Uridine; L-valine; Xanthine; xanthosine; aldehydo-D-xylose; Zinc.

Genes: A1SW_RS20120, A1SW_RS08560, WP_001298010.1, A1SW_RS01000, A1SW_RS26940, A1SW_RS23480, A1SW_RS14835, WP_000290818.1, A1SW_RS07545, A1SW_RS17815, A1SW_RS00990, WP_000918851.1, A1SW_RS04085, A1SW_RS04355, A1SW_RS04270, A1SW_RS13845, WP_001304419.1, A1SW_RS18750, A1SW_RS15740, WP_001281253.1, A1SW_RS09625, WP_000059111.1, A1SW_RS00985, A1SW_RS00480, A1SW_RS02935, A1SW_RS02945, A1SW_RS12185, A1SW_RS03005, A1SW_RS22400, A1SW_RS01695, A1SW_RS05410, A1SW_RS23085, A1SW_RS02970, A1SW_RS02950, A1SW_RS03045, A1SW_RS12190, A1SW_RS03010, A1SW_RS03050, A1SW_RS02825, A1SW_RS03015, A1SW_RS20195, A1SW_RS03040, A1SW_RS22115, A1SW_RS00135, WP_000004421.1, A1SW_RS03095, A1SW_RS10200, A1SW_RS08135, A1SW_RS00125, A1SW_RS22385, A1SW_RS07045, A1SW_RS03060, A1SW_RS12575, A1SW_RS03370, A1SW_RS20925, A1SW_RS06490, A1SW_RS01690, A1SW_RS02820, A1SW_RS11500, A1SW_RS00980, A1SW_RS17805, A1SW_RS12200, A1SW_RS19555, A1SW_RS07550, A1SW_RS18465, A1SW_RS16465, A1SW_RS20915, A1SW_RS02965, A1SW_RS12205, A1SW_RS03000, A1SW_RS02635, A1SW_RS03020, A1SW_RS02995, A1SW_RS03025, A1SW_RS00130, A1SW_RS07030, A1SW_RS20100, A1SW_RS15790, A1SW_RS02925, A1SW_RS22390, A1SW_RS02975, A1SW_RS03660, A1SW_RS01325, A1SW_RS16630, A1SW_RS11450, A1SW_RS02990, A1SW_RS02985, A1SW_RS02960, A1SW_RS08620, A1SW_RS03560, A1SW_RS02980, A1SW_RS04090, A1SW_RS03375, A1SW_RS19560, A1SW_RS03035, A1SW_RS12195, A1SW_RS02930, A1SW_RS02940, A1SW_RS02955, A1SW_RS03555, A1SW_RS01330, A1SW_RS00115, A1SW_RS07900, A1SW_RS04080, WP_000437380.1, A1SW_RS00120, A1SW_RS00975, WP_000239730.1, WP_001031057.1, A1SW_RS03640, A1SW_RS04135, A1SW_RS09175, A1SW_RS03055, A1SW_RS07040

Subsystem: Exchange/demand reaction